Cardiolipin Biosynthesis CL(i-12:0/15:0/16:0/17:0) (SMP0679235)

Organism: Rattus norvegicus
Category: Metabolite Pathway / Metabolic
Propagated by homology from SMP0232322

Description:
Cardiolipin (CL) is an important component of the inner mitochondrial membrane where it constitutes about 20% of the total lipid composition. It is essential for the optimal function of numerous enzymes that are involved in mitochondrial energy metabolism (Wikipedia). Cardiolipin biosynthesis occurs mainly in the mitochondria, but there also exists an alternative synthesis route for CDP-diacylglycerol that takes place in the endoplasmic reticulum. This second route may supplement this pathway. All membrane-localized enzymes are coloured dark green in the image. First, dihydroxyacetone phosphate (or glycerone phosphate) from glycolysis is used by the cytosolic enzyme glycerol-3-phosphate dehydrogenase [NAD(+)] to synthesize sn-glycerol 3-phosphate. Second, the mitochondrial outer membrane enzyme glycerol-3-phosphate acyltransferase esterifies an acyl-group to the sn-1 position of sn-glycerol 3-phosphate to form 1-acyl-sn-glycerol 3-phosphate (lysophosphatidic acid or LPA). Third, the enzyme 1-acyl-sn-glycerol-3-phosphate acyltransferase converts LPA into phosphatidic acid (PA or 1,2-diacyl-sn-glycerol 3-phosphate) by esterifying an acyl-group to the sn-2 position of the glycerol backbone. PA is then transferred to the inner mitochondrial membrane to continue cardiolipin synthesis. Fourth, magnesium-dependent phosphatidate cytidylyltransferase catalyzes the conversion of PA into CDP-diacylglycerol. Fifth, CDP-diacylglycerol--glycerol-3-phosphate 3-phosphatidyltransferase synthesizes phosphatidylglycerophosphate (PGP). Sixth, phosphatidylglycerophosphatase and protein-tyrosine phosphatase dephosphorylates PGP to form phosphatidylglycerol (PG). Last, cardiolipin synthase catalyzes the synthesis of cardiolipin by transferring a phosphatidyl group from a second CDP-diacylglycerol to PG. It requires a divalent metal cation cofactor.

References:
PMID 15057822, PMID 22673903, PMID 15489334, PMID 15632090